One subsystem of AGORA2 Acinetobacter baumannii 3990, a genome-scale metabolic model of Acinetobacter baumannii 3990, version 2.01: 22 reactions and 28 genes.

1. Aminoacetone:Oxygen Oxidoreductase (Deaminating) (Flavin-Containing), EC 1.4.3.21, 1.4.3.4, 1.4.3.6
   ammonioacetone + H2O + O2 → Hydrogen peroxide + methylglyoxal + Ammonium  (cytosol)
   Genes: AB3990_RS0101420
   Rhea 28189; KEGG R02529; MetaNetX MNXR95149

2. aspartate kinase, irreversible
   L-aspartate + ATP → 4-Phospho-L-aspartate + ADP  (cytosol)
   Genes: 886888.3.3578.peg

3. aspartate-semialdehyde dehydrogenase, EC 1.2.1.11
   L-Aspartate 4-semialdehyde + NADP+ + phosphate ⇌ 4-Phospho-L-aspartate + H+ + NADPH  (cytosol)
   Genes: 886888.3.3265_2.peg
   MetaNetX MNXR832

4. choline dehydrogenase, EC 1.1.1.-, 1.1.1.1
   Choline + NAD+ → betaine aldehyde + H+ + NADH  (cytosol)
   Genes: AB3990_RS0112065
   Rhea 33054; KEGG R08557; MetaNetX MNXR96697

5. betaine-aldehyde dehydrogenase, EC 1.2.1.8
   betaine aldehyde + H2O + NAD+ → glycine betaine + 2 H+ + NADH  (cytosol)
   Genes: AB3990_RS0112070
   Rhea 15308; KEGG R02565; MetaNetX MNXR96237

6. betaine-aldehyde dehydrogenase, EC 1.2.1.8
   betaine aldehyde + H2O + NADP+ → glycine betaine + 2 H+ + NADPH  (cytosol)
   Genes: AB3990_RS0112070
   Rhea 30070; KEGG R02566; MetaNetX MNXR96238

7. pro-D[c]:oxygen oxidoreductase (deaminating), EC 1.4.3.3
   O2 + D-proline → 1-pyrroline-2-carboxylate + Hydrogen peroxide + H+  (cytosol)
   Genes: AB3990_RS0106380
   MetaNetX MNXR68756

8. glycerate dehydrogenase, EC 1.1.1.29
   H+ + 3-hydroxypyruvate + NADH ⇌ D-glycerate + NAD+  (cytosol)
   Genes: AB3990_RS0118090
   MetaNetX MNXR2769

9. Glycerate dehydrogenase (NADP), EC 1.1.1.79, 1.1.1.81
   H+ + 3-hydroxypyruvate + NADPH ⇌ D-glycerate + NADP+  (cytosol)
   Genes: AB3990_RS0118090
   MetaNetX MNXR3016

10. homoserine dehydrogenase (NADH), EC 1.1.1.3
   L-homoserine + NAD+ ⇌ L-Aspartate 4-semialdehyde + H+ + NADH  (cytosol)
   Genes: 886888.3.2990.peg or 886888.3.469.peg
   MetaNetX MNXR3044

11. homoserine dehydrogenase (NADPH), EC 1.1.1.3
   L-homoserine + NADP+ ⇌ L-Aspartate 4-semialdehyde + H+ + NADPH  (cytosol)
   Genes: 886888.3.2990.peg or 886888.3.469.peg
   MetaNetX MNXR3045

12. homoserine kinase, EC 2.7.1.39
   ATP + L-homoserine → ADP + H+ + O-phosphonato-L-homoserine(2-)  (cytosol)
   Genes: 886888.3.2004_6.peg
   Rhea 13988; KEGG R01771; MetaNetX MNXR100737

13. Threonine Synthase, EC 4.2.3.1
   H2O + O-phosphonato-L-homoserine(2-) → phosphate + L-threonine  (cytosol)
   Genes: 886888.3.2991.peg
   KEGG R01466; MetaNetX MNXR104846

14. L-Threonine Deaminase, EC 4.3.1.19
   L-threonine → 2-Oxobutanoate + Ammonium  (cytosol)
   Genes: 886888.3.221_3.peg or 886888.3.2306_2.peg or 886888.3.2307_2.peg or 886888.3.2620_2.peg
   KEGG R00996; MetaNetX MNXR104714

15. 3-Phospho-D-glycerateNAD+ 2-oxidoreductase, EC 1.1.1.95
   3-Phospho-D-glycerate + NAD+ ⇌ 3-phosphonatooxypyruvate(3-) + H+ + NADH  (cytosol)
   Genes: 886888.3.3676.peg
   MetaNetX MNXR4184

16. Phosphoserine Transaminase, EC 2.6.1.52
   3-phosphonatooxypyruvate(3-) + L-glutamate → 2-Oxoglutarate + O-Phospho-L-serine  (cytosol)
   Genes: 886888.3.732_2.peg
   Rhea 14332; KEGG R04173; MetaNetX MNXR103225

17. Phosphoserine Phosphatase (L-Serine), EC 3.1.3.3
   H2O + O-Phospho-L-serine → phosphate + L-serine  (cytosol)
   Genes: 886888.3.1047_4.peg or 886888.3.1771_4.peg or 886888.3.2639_4.peg or 886888.3.3282_4.peg or 886888.3.645_4.peg
   Rhea 21211; KEGG R00582; MetaNetX MNXR103260

18. Glycine Hydroxymethyltransferase, Reversible, EC 2.1.2.1
   L-serine + 5,6,7,8-Tetrahydrofolate ⇌ Glycine + H2O + 5,10-Methylenetetrahydrofolate  (cytosol)
   Genes: 886888.3.1466.peg
   Rhea 15484; KEGG R00945; MetaNetX MNXR100142

19. glycine-cleavage complex, EC 1.4.4.2
   Glycine + H+ + Lipoylprotein → S-Aminomethyldihydrolipoylprotein + CO2  (cytosol)
   Genes: AB3990_RS0112775 or AB3990_RS0118315
   MetaNetX MNXR55549

20. glycine cleavage complex, EC 2.1.2.10
   S-Aminomethyldihydrolipoylprotein + 5,6,7,8-Tetrahydrofolate → Dihydrolipolprotein + 5,10-Methylenetetrahydrofolate + Ammonium  (cytosol)
   Genes: unknown gene and AB3990_RS0101505
   MetaNetX MNXR82977

21. glycine-cleavage complex, EC 1.8.1.4
   Dihydrolipolprotein + NAD+ → H+ + Lipoylprotein + NADH  (cytosol)
   Genes: AB3990_RS0107720 or (AB3990_RS0101505 and (AB3990_RS0112775 or AB3990_RS0118315)) or unknown genes and AB3990_RS0101505)
   MetaNetX MNXR2572

22. d_Serine deaminase, EC 4.3.1.18
   D-serine → Ammonium + Pyruvate  (cytosol)
   Genes: AB3990_RS0112305
   MetaNetX MNXR84189

Subsystem: Glycine, serine, alanine, and threonine metabolism